Pathway: Aminoacyl-tRNA biosynthesis - Streptococcus ilei I-G2
KEGG pathway sig00970
Organism: Streptococcus ilei I-G2 (Prokaryotes > Bacteria > Bacilli > Streptococcus)
Genes are placed on KEGG's reference pathway by orthology. The organism may not use every step.
Class: Genetic Information Processing > Translation

## Reactions
- L-Tyrosine => L-Tyrosyl-tRNA(Tyr). ATP + L-Tyrosine + tRNA(Tyr) <=> AMP + Diphosphate + L-Tyrosyl-tRNA(Tyr) (R02918, EC 6.1.1.1). Catalysed by tyrosyl-tRNA synthetase: N596_08285.
- L-Alanine => L-Alanyl-tRNA. ATP + L-Alanine + tRNA(Ala) <=> AMP + Diphosphate + L-Alanyl-tRNA (R03038, EC 6.1.1.7). Catalysed by alanyl-tRNA synthetase: alaS (N596_01015).
- L-Arginine => L-Arginyl-tRNA(Arg). ATP + L-Arginine + tRNA(Arg) <=> AMP + Diphosphate + L-Arginyl-tRNA(Arg) (R03646, EC 6.1.1.19). Catalysed by arginyl-tRNA synthetase: N596_06925.
- L-Asparagine => L-Asparaginyl-tRNA(Asn). ATP + L-Asparagine + tRNA(Asn) <=> AMP + Diphosphate + L-Asparaginyl-tRNA(Asn) (R03648, EC 6.1.1.22). Catalysed by asparaginyl-tRNA synthetase: asnC (N596_03010).
- L-Asparaginyl-tRNA(Asn) => L-Aspartyl-tRNA(Asn). L-Asparaginyl-tRNA(Asn) + L-Glutamate + Orthophosphate + ADP <=> L-Aspartyl-tRNA(Asn) + L-Glutamine + ATP + H2O (R04212, EC 6.3.5.6). Catalysed by aspartyl-tRNA(Asn)/glutamyl-tRNA(Gln) amidotransferase subunit A: gatA (N596_05330); aspartyl-tRNA(Asn)/glutamyl-tRNA(Gln) amidotransferase subunit B: N596_05325; aspartyl-tRNA(Asn)/glutamyl-tRNA(Gln) amidotransferase subunit C: N596_05335.
- L-Cysteine => L-Cysteinyl-tRNA(Cys). ATP + L-Cysteine + tRNA(Cys) <=> AMP + Diphosphate + L-Cysteinyl-tRNA(Cys) (R03650, EC 6.1.1.16). Catalysed by cysteinyl-tRNA synthetase: N596_05905.
- L-Glutamate => L-Glutamyl-tRNA(Gln). ATP + L-Glutamate + tRNA(Gln) <=> AMP + Diphosphate + L-Glutamyl-tRNA(Gln) (R03651, EC 6.1.1.24). Catalysed by nondiscriminating glutamyl-tRNA synthetase: N596_06395.
- Glutaminyl-tRNA => L-Glutamyl-tRNA(Gln). Glutaminyl-tRNA + L-Glutamate + Orthophosphate + ADP <=> L-Glutamyl-tRNA(Gln) + L-Glutamine + ATP + H2O (R03905, EC 6.3.5.7). Catalysed by aspartyl-tRNA(Asn)/glutamyl-tRNA(Gln) amidotransferase subunit A: gatA; aspartyl-tRNA(Asn)/glutamyl-tRNA(Gln) amidotransferase subunit B: N596_05325; aspartyl-tRNA(Asn)/glutamyl-tRNA(Gln) amidotransferase subunit C: N596_05335.
- Glycine => Glycyl-tRNA(Gly). ATP + Glycine + tRNA(Gly) <=> AMP + Diphosphate + Glycyl-tRNA(Gly) (R03654, EC 6.1.1.14). Catalysed by glycyl-tRNA synthetase alpha chain: glyQ (N596_09510); glycyl-tRNA synthetase beta chain: N596_09515.
- L-Histidine => L-Histidyl-tRNA(His). ATP + L-Histidine + tRNA(His) <=> AMP + Diphosphate + L-Histidyl-tRNA(His) (R03655, EC 6.1.1.21). Catalysed by histidyl-tRNA synthetase: N596_07845.
- L-Isoleucine => L-Isoleucyl-tRNA(Ile). ATP + L-Isoleucine + tRNA(Ile) <=> AMP + Diphosphate + L-Isoleucyl-tRNA(Ile) (R03656, EC 6.1.1.5). Catalysed by isoleucyl-tRNA synthetase: ileS (N596_00325).
- L-Leucine => L-Leucyl-tRNA. ATP + L-Leucine + tRNA(Leu) <=> AMP + Diphosphate + L-Leucyl-tRNA (R03657, EC 6.1.1.4). Catalysed by leucyl-tRNA synthetase: N596_08750.
- L-Lysine => L-Lysyl-tRNA. ATP + L-Lysine + tRNA(Lys) <=> AMP + Diphosphate + L-Lysyl-tRNA (R03658, EC 6.1.1.6). Catalysed by lysyl-tRNA synthetase, class II: lysS (N596_04310).
- L-Methionine => L-Methionyl-tRNA. ATP + L-Methionine + tRNA(Met) <=> AMP + Diphosphate + L-Methionyl-tRNA (R03659, EC 6.1.1.10). Catalysed by methionyl-tRNA synthetase: N596_00455.
- L-Methionyl-tRNA + 10-Formyltetrahydrofolate <=> Tetrahydrofolate + N-Formylmethionyl-tRNA (R03940, EC 2.1.2.9). Catalysed by methionyl-tRNA formyltransferase: N596_09655.
- L-Phenylalanine => L-Phenylalanyl-tRNA(Phe). ATP + L-Phenylalanine + tRNA(Phe) <=> AMP + Diphosphate + L-Phenylalanyl-tRNA(Phe) (R03660, EC 6.1.1.20). Catalysed by phenylalanyl-tRNA synthetase alpha chain: pheS (N596_04120); phenylalanyl-tRNA synthetase beta chain: N596_04110.
- L-Proline => L-Prolyl-tRNA(Pro). ATP + L-Proline + tRNA(Pro) <=> AMP + Diphosphate + L-Prolyl-tRNA(Pro) (R03661, EC 6.1.1.15). Catalysed by prolyl-tRNA synthetase: N596_08900.
- L-Serine => L-Seryl-tRNA(Ser). ATP + L-Serine + tRNA(Ser) <=> AMP + Diphosphate + L-Seryl-tRNA(Ser) (R03662, EC 6.1.1.11). Catalysed by seryl-tRNA synthetase: N596_09375.
- L-Threonine => L-Threonyl-tRNA(Thr). ATP + L-Threonine + tRNA(Thr) <=> AMP + Diphosphate + L-Threonyl-tRNA(Thr) (R03663, EC 6.1.1.3). Catalysed by threonyl-tRNA synthetase: N596_04465.
- L-Tryptophan => L-Tryptophanyl-tRNA(Trp). ATP + L-Tryptophan + tRNA(Trp) <=> AMP + Diphosphate + L-Tryptophanyl-tRNA(Trp) (R03664, EC 6.1.1.2). Catalysed by tryptophanyl-tRNA synthetase: N596_07165.
- L-Valine => L-Valyl-tRNA(Val). ATP + L-Valine + tRNA(Val) <=> AMP + Diphosphate + L-Valyl-tRNA(Val) (R03665, EC 6.1.1.9). Catalysed by valyl-tRNA synthetase: N596_00120.
- L-Aspartate => L-Aspartyl-tRNA(Asp). tRNA(Asp) + L-Aspartate + ATP <=> L-Aspartyl-tRNA(Asp) + Diphosphate + AMP (R05577, EC 6.1.1.12). Catalysed by aspartyl-tRNA synthetase: N596_06995.
- L-Glutamate => L-Glutamyl-tRNA(Glu). tRNA(Glu) + L-Glutamate + ATP <=> L-Glutamyl-tRNA(Glu) + Diphosphate + AMP (R05578, EC 6.1.1.24). Catalysed by nondiscriminating glutamyl-tRNA synthetase: N596_06395.
- L-Serine => L-Seryl-tRNA(Sec). ATP + L-Serine + tRNA(Sec) <=> AMP + Diphosphate + L-Seryl-tRNA(Sec) (R08218, EC 6.1.1.11). Catalysed by seryl-tRNA synthetase: N596_09375.

## Other genes on the map
- N596_07315: tRNA-Ala [K14218]
- N596_09730: tRNA-Ala [K14218]
- N596_00045: tRNA-Arg [K14219]
- N596_00050: tRNA-Arg [K14219]
- N596_07370: tRNA-Arg [K14219]
- N596_07375: tRNA-Arg [K14219]
- N596_02210: tRNA-Arg [K14219]
- N596_07205: tRNA-Arg [K14219]
- N596_01955: tRNA-Arg [K14219]
- N596_07180: tRNA-Asn [K14220]
- N596_09300: tRNA-Asn [K14220]
- N596_00015: tRNA-Asp [K14221]
- N596_07340: tRNA-Asp [K14221]
- N596_06690: tRNA-Cys [K14222]
- N596_02200: tRNA-Gln [K14223]
- N596_08150: tRNA-Gln [K14223]
- N596_07185: tRNA-Glu [K14224]
- N596_08115: tRNA-Glu [K14224]
- N596_07295: tRNA-Glu [K14224]
- N596_07410: tRNA-Gly [K14225]
- N596_08105: tRNA-Gly [K14225]
- N596_00035: tRNA-Gly [K14225]
- N596_07360: tRNA-Gly [K14225]
- N596_08145: tRNA-His [K14226]
- N596_07415: tRNA-Ile [K14227]
- N596_08110: tRNA-Ile [K14227]
- N596_08155: tRNA-Leu [K14228]
- N596_08985: tRNA-Leu [K14228]
- N596_00025: tRNA-Leu [K14228]
- N596_07350: tRNA-Leu [K14228]
- N596_00040: tRNA-Leu [K14228]
- N596_07365: tRNA-Leu [K14228]
- N596_06275: tRNA-Leu [K14228]
- N596_08585: tRNA-Lys [K14229]
- N596_08580: tRNA-Lys [K14229]
- N596_00020: tRNA-Lys [K14229]
- N596_07345: tRNA-Lys [K14229]
- N596_07385: tRNA-Met [K14230]
- N596_07400: tRNA-Met [K14230]
- N596_08125: tRNA-Met [K14230]
- N596_07390: tRNA-Met [K14230]
- N596_07405: tRNA-Phe [K14231]
- N596_08130: tRNA-Phe [K14231]
- N596_00055: tRNA-Pro [K14232]
- N596_07380: tRNA-Pro [K14232]
- N596_06280: tRNA-Ser [K14233]
- N596_07420: tRNA-Ser [K14233]
- N596_07395: tRNA-Ser [K14233]
- N596_08120: tRNA-Ser [K14233]
- N596_01300: tRNA-Ser [K14233]
- N596_09045: tRNA-Thr [K14234]
- N596_00030: tRNA-Thr [K14234]
- N596_07355: tRNA-Thr [K14234]
- N596_04615: tRNA-Thr [K14234]
- N596_08140: tRNA-Trp [K14235]
- N596_02195: tRNA-Tyr [K14236]
- N596_08135: tRNA-Tyr [K14236]
- N596_00010: tRNA-Val [K14237]
- N596_07335: tRNA-Val [K14237]
- N596_08100: tRNA-Val [K14237]
